One subsystem of GCA_000828055.2 (dienerlab/2026_strain_course), a genome-scale metabolic model of an organism or community that the file does not name: 3 reactions and 7 genes.

- 2-Oxoglutarate + L-Cysteine <-> L-Glutamate + Mercaptopyruvate in the cytosol. L-Cysteine:2-oxoglutarate aminotransferase (EC 2.6.1.1, 2.6.1.57, 2.6.1.27), encoded by CP010523_2_1748 or CP010523_2_2829 or CP010523_2_3126 or CP010523_2_3417 or CP010523_2_4799 or CP010523_2_4952.
- Mercaptopyruvate + HCN <-> H+ + Pyruvate + Thiocyanate in the cytosol. 3-mercaptopyruvate:cyanide sulfurtransferase (EC 2.8.1.2), encoded by CP010523_2_1259.
- HCN + Thioglycol <-> H+ + Ethanol + Thiocyanate in the cytosol. Mercaptoethanol:cyanide sulfurtransferase (EC 2.8.1.2), encoded by CP010523_2_1259.

Genes: CP010523_2_1748, CP010523_2_2829, CP010523_2_3126, CP010523_2_3417, CP010523_2_4799, CP010523_2_4952, CP010523_2_1259

Subsystem: L-cysteine degradation III